Lactobacillus acidophilus DSM 20079 = JCM 1132 = NBRC 13951 (Tjmoutinho/Lactobacillus): genome-scale metabolic model of Lactobacillus acidophilus DSM 20079 = JCM 1132 = NBRC 13951 = CIP 76.13
File 1423717.3.xml in the GitHub repository Tjmoutinho/Lactobacillus.

The model has 902 reactions, 968 metabolites and 451 genes. Metabolites by compartment: cytosol 878, extracellular 90.
The model file names no subsystems; reactions are grouped by the subsystem or pathway that their identifiers have in BiGG, VMH, KEGG or MetaCyc, so a group may be only a fragment of its pathway.

Subsystems (reactions, genes):
- Reactions with no subsystem: 252, 189
- Transport: 94, 71
- Exchange and demand reactions: 91, 0
- Purine metabolism: 44, 35
- Pyrimidine metabolism: 36, 38
- Glycolysis / Gluconeogenesis: 17, 25
- Glycine, serine and threonine metabolism: 16, 18
- Pentose phosphate pathway: 16, 17
- Porphyrin and chlorophyll metabolism: 15, 1
- Galactose metabolism: 13, 11
- Starch and sucrose metabolism: 12, 13
- Amino sugar and nucleotide sugar metabolism: 12, 13
- Pantothenate and CoA biosynthesis: 10, 5
- One carbon pool by folate: 10, 7
- Glycerophospholipid metabolism: 9, 10
- Terpenoid backbone biosynthesis: 9, 8
- Alanine, aspartate and glutamate metabolism: 8, 8
- Cysteine and methionine metabolism: 8, 10
- Pyruvate metabolism: 8, 9
- Nicotinate and nicotinamide metabolism: 8, 7
- Peptidoglycan biosynthesis: 7, 4
- Lysine biosynthesis: 7, 4
- Pentose and glucuronate interconversions: 7, 8
- Histidine metabolism: 7, 8
- Naphthalene degradation: 7, 3
- Ubiquinone and other terpenoid-quinone biosynthesis: 7, 2
- Propanoate metabolism: 6, 10
- Vitamin B6 metabolism: 6, 4
- Arginine and proline metabolism: 6, 5
- Fatty acid elongation: 6, 1
- Fructose and mannose metabolism: 6, 6
- Anthocyanin biosynthesis: 6, 1
- Thiamine metabolism: 6, 5
- Tryptophan metabolism: 5, 2
- Sphingolipid metabolism: 4, 4
- Primary bile acid biosynthesis: 4, 1
- Atrazine degradation: 4, 3
- Retinol metabolism: 4, 3
- Glyoxylate and dicarboxylate metabolism: 4, 4
- Valine, leucine and isoleucine degradation: 4, 2
- Tyrosine metabolism: 4, 4
- Geraniol degradation: 3, 1
- Carbon fixation in photosynthetic organisms: 3, 4
- Chloroalkane and chloroalkene degradation: 3, 3
- Drug metabolism - cytochrome P450: 3, 2
- Glutathione metabolism: 3, 3
- D-Glutamine and D-glutamate metabolism: 3, 3
- Limonene and pinene degradation: 2, 1
- Methane metabolism: 2, 4
- Taurine and hypotaurine metabolism: 2, 5
- Phenylalanine metabolism: 2, 2
- Fatty Acid Degradation: 2, 3
- Steroid biosynthesis: 2, 1
- Riboflavin metabolism: 2, 1
- Ether lipid metabolism: 2, 1
- Polycyclic aromatic hydrocarbon degradation: 2, 1
- D-Alanine metabolism: 2, 3
- Carotenoid biosynthesis: 2, 2
- Glycerolipid metabolism: 2, 3
- Glycosphingolipid biosynthesis - ganglio series: 2, 3
- Benzoate degradation: 2, 2
- Drug metabolism - other enzymes: 2, 2
- Folate biosynthesis: 2, 1
- Fatty acid biosynthesis: 2, 0
- superpathway of chorismate metabolism: 2, 0
- S-adenosyl-L-methionine cycle I: 1, 2
- (aminomethyl)phosphonate degradation: 1, 1
- beta-Alanine metabolism: 1, 1
- Phosphonate and phosphinate metabolism: 1, 1
- pyruvate fermentation to opines: 1, 1
- L-proline biosynthesis II (from arginine): 1, 2
- poly(ribitol phosphate) wall teichoic acid biosynthesis I (B. subtilis): 1, 1
- fructan biosynthesis: 1, 1
- glycerol degradation I: 1, 2
- citrate lyase activation: 1, 1
- Clavulanic acid biosynthesis: 1, 1
- Synthesis and degradation of ketone bodies: 1, 1
- succinoglycan biosynthesis: 1, 1
- Lysine degradation: 1, 0
- Flavone and flavonol biosynthesis: 1, 1
- Butanoate metabolism: 1, 1
- Streptomycin biosynthesis: 1, 2
- rubber biosynthesis: 1, 1
- Nitrogen metabolism: 1, 1
- sophoraflavanone G biosynthesis: 1, 1
- glycerol degradation V: 1, 3
- heterolactic fermentation: 1, 1
- ATP biosynthesis: 1, 5
- Citrate cycle (TCA cycle): 1, 1
- Lipopolysaccharide biosynthesis: 1, 1
- superpathway of methylglyoxal degradation: 1, 1
- aerobic respiration I (cytochrome c): 1, 2
- dibenzothiophene desulfurization: 1, 1
- lactose degradation II: 1, 2
- Cyanoamino acid metabolism: 1, 1
- Metabolism of xenobiotics by cytochrome P450: 1, 2
- Ascorbate and aldarate metabolism: 1, 1
- L-methionine salvage from L-homocysteine: 1, 1
- vicianin bioactivation: 1, 1
- L-lysine biosynthesis V: 1, 1
- C5-Branched dibasic acid metabolism: 1, 1
- sedoheptulose bisphosphate bypass: 1, 3
- pentose phosphate pathway (oxidative branch) I: 1, 1
- 2'-deoxymugineic acid phytosiderophore biosynthesis: 1, 1
- superpathway of pentose and pentitol degradation: 1, 2
- L-isoleucine degradation I: 1, 0
- L-leucine degradation I: 1, 0
- enterobacterial common antigen biosynthesis: 1, 0

Biomass reaction GramPositiveBiomass auto biomass: 41.2914 ATP + 0.00793966 NAD + 0.00793966 NADP + 0.00793966 CoA + 0.00793966 FAD + 0.00793966 Pyridoxal phosphate + 0.00793966 S-Adenosyl-L-methionine + 0.261005 L-Glutamate + 0.00793966 Heme + 0.00793966 Mn2+ + 0.409331 Glycine + 0.00793966 Zn2+ + 0.267561 L-Alanine + 0.0424026 GTP + 0.323695 L-Lysine + 0.148326 L-Aspartate + 0.00793966 GSH + 0.00793966 Sulfate + 0.193398 L-Arginine + 0.0261242 CTP + 0.261005 L-Glutamine + 0.216753 L-Serine + 0.00793966 TPP + 0.00793966 Cu2+ + 0.113498 L-Methionine + 0.0282247 UTP + 0.00793966 Ca2+ + 0.0544956 L-Tryptophan + 0.176189 L-Phenylalanine + 41.257 H+ + 0.11104 L-Tyrosine + 0.056954 L-Cysteine + 0.00793966 Tetrahydrofolate + 0.00793966 Cl- + 0.34746 L-Leucine + 0.0175834 dATP + 0.00793966 Putrescine + 0.0819482 L-Histidine + 0.161028 L-Proline + 0.148326 L-Asparagine + 0.00793966 Co2+ + 0.307716 L-Valine + 0.186842 L-Threonine + 0.00793966 Calomide + 0.00793966 10-Formyltetrahydrofolate + 0.00793966 K+ + 0.00793966 Riboflavin + 0.0092943 dGTP + 0.00793966 Mg + 0.00793966 Spermidine + 0.270429 L-Isoleucine + 0.00793966 5-Methyltetrahydrofolate + 0.0092943 dCTP + 0.0175834 TTP + 0.00793966 Siroheme + 0.00180606 Bactoprenyl diphosphate + 0.00793966 Fe2+ + 0.00793966 fe3 + 0.00180606 tcam + 0.00793966 ACP + 0.00793966 2-Demethylmenaquinone 8 + 0.00793966 Menaquinone 8 + 0.00858713 phosphatidylethanolamine dioctadecanoyl + 0.00858713 Phosphatidylglycerol dioctadecanoyl + 0.00793966 Ubiquinone-8 + 0.00180606 Peptidoglycan polymer (n subunits) + 0.00180606 glycerol teichoic acid (n=45), linked, unsubstituted + 0.00180606 glycerol teichoic acid (n=45), linked, D-ala substituted + 0.00180606 glycerol teichoic acid (n=45), linked, glucose substituted + 0.00858713 Diisoheptadecanoylphosphatidylethanolamine + 0.00858713 Dianteisoheptadecanoylphosphatidylethanolamine + 0.00858713 Diisoheptadecanoylphosphatidylglycerol + 0.00858713 Dianteisoheptadecanoylphosphatidylglycerol + 0.00180606 Stearoyllipoteichoic acid (n=24), linked, unsubstituted + 0.00180606 Isoheptadecanoyllipoteichoic acid (n=24), linked, unsubstituted + 0.00180606 Anteisoheptadecanoyllipoteichoic acid (n=24), linked, unsubstituted + 0.00180606 Stearoyllipoteichoic acid (n=24), linked, glucose substituted + 0.00180606 Isoheptadecanoyllipoteichoic acid (n=24), linked, glucose substituted + 0.00180606 Anteisoheptadecanoyllipoteichoic acid (n=24), linked, glucose substituted + 0.00180606 Stearoyllipoteichoic acid (n=24), linked, N-acetyl-D-glucosamine + 0.00180606 Isoheptadecanoyllipoteichoic acid (n=24), linked, N-acetyl-D-glucosamine + 0.00180606 Anteisoheptadecanoyllipoteichoic acid (n=24), linked, N-acetyl-D-glucosamine + 0.00180606 Stearoyllipoteichoic acid (n=24), linked, D-alanine substituted + 0.00180606 Isoheptadecanoyllipoteichoic acid (n=24), linked, D-alanine substituted + 0.00180606 Anteisoheptadecanoyllipoteichoic acid (n=24), linked, D-alanine substituted + 0.00858713 Stearoylcardiolipin (B. subtilis) + 0.00858713 Isoheptadecanoylcardiolipin (B. subtilis) + 0.00858713 Anteisoheptadecanoylcardiolipin (B. subtilis) + Protein biosynthesis + DNA replication + RNA transcription => 45.354 H2O + 41.257 ADP + 41.2491 Phosphate + 0.184902 PPi + 0.00793966 Dimethylbenzimidazole + 0.00793966 Cobinamide + Biomass + 0.00793966 apo-ACP + 0.00722423 Peptidoglycan polymer (n-1 subunits)